A KEGG organism pathway
Organism: Lactiplantibacillus plantarum ZJ316 (Prokaryotes > Bacteria > Bacilli > Lactiplantibacillus)
The steps and any description are KEGG's general ones. This genome's genes are matched to them by orthology.

## Reactions
2-Hydroxymuconate <=> gamma-Oxalocrotonate (R03966, EC 5.3.2.6). Catalysed by 4-oxalocrotonate tautomerase: zj316_1709.
Acetaldehyde => Acetyl-CoA. Acetaldehyde + CoA + NAD+ <=> Acetyl-CoA + NADH + H+ (R00228, EC 1.2.1.10). Catalysed by acetaldehyde dehydrogenase / alcohol dehydrogenase: adhE (zj316_0201), acdH (zj316_0522).
2-Hydroxy-5-methyl-cis,cis-muconate <=> 2-Oxo-5-methyl-cis-muconate (R05389, EC 5.3.2.6). Catalysed by 4-oxalocrotonate tautomerase: zj316_1709.
4-Methylbenzyl alcohol => p-Tolualdehyde. 4-Methylbenzyl alcohol + NAD+ <=> p-Tolualdehyde + NADH + H+ (R05282, EC 1.1.1.90). Catalysed by aryl-alcohol dehydrogenase: zj316_2913.
2-Methylbenzyl alcohol => 2-Methylbenzaldehyde. 2-Methylbenzyl alcohol + NAD+ <=> 2-Methylbenzaldehyde + NADH + H+ (R05348, EC 1.1.1.90). Catalysed by aryl-alcohol dehydrogenase: zj316_2913.
3-Methylbenzyl alcohol => 3-Methylbenzaldehyde. 3-Methylbenzyl alcohol + NAD+ <=> 3-Methylbenzaldehyde + NADH + H+ (R05347, EC 1.1.1.90). Catalysed by aryl-alcohol dehydrogenase: zj316_2913.
Benzyl alcohol => Benzaldehyde. Benzyl alcohol + NAD+ <=> Benzaldehyde + NADH + H+ (R01763, EC 1.1.1.90). Catalysed by aryl-alcohol dehydrogenase: zj316_2913.
2-Carboxy-2,5-dihydro-5-oxofuran-2-acetate => 2-Oxo-2,3-dihydrofuran-5-acetate. 2-Carboxy-2,5-dihydro-5-oxofuran-2-acetate <=> 2-Oxo-2,3-dihydrofuran-5-acetate + CO2 (R03470, EC 4.1.1.44). Catalysed by 4-carboxymuconolactone decarboxylase: cmd (zj316_2723), zj316_2989.
1-Hydroxymethylnaphthalene => 1-Naphthaldehyde. 1-Hydroxymethylnaphthalene + NAD+ <=> 1-Naphthaldehyde + NADH + H+ (R06917, EC 1.1.1.1). Catalysed by acetaldehyde dehydrogenase / alcohol dehydrogenase: adhE, acdH.
(2-Naphthyl)methanol => 2-Naphthaldehyde. (2-Naphthyl)methanol + NAD+ <=> 2-Naphthaldehyde + NADH + H+ (R06927, EC 1.1.1.1). Catalysed by acetaldehyde dehydrogenase / alcohol dehydrogenase: adhE, acdH.

This pathway is Degradation of aromatic compounds - Lactiplantibacillus plantarum ZJ316.
KEGG pathway lpt01220
Class: Pathway map
